Generated by homology with MetaCyc database (JunGeng/Microbiota-D3): adenosylcobinamide-GDP biosynthesis from cobyrinate a,c-diamide
Organism: Parabacteroides distasonis ATCC 8503
3 reactions and 3 genes.

1. adenosyl-cobyrate synthase;adenosyl-cobyric acid synthase, EC 6.3.5.10
   4 ATP + adenosyl-cob(III)yrinate a,c-diamide + 4 L-glutamine + 4 H2O -> 4 ADP + adenosylcobyrate + 4 L-glutamate + 4 H+ + 4 phosphate  (system)
   Genes: WP_005856411.1
   Rhea 23256; KEGG R05225

2. adenosylcobinamide-phosphate synthase, EC 6.3.1.10
   ATP + adenosylcobyrate + (R)-1-amino-2-propanol O-2-phosphate -> adenosyl-cobinamide phosphate + ADP + H+ + phosphate  (system)
   Genes: WP_012056239.1
   Rhea 21897; KEGG R06529

3. adenosylcobinamide-phosphate guanylyltransferase;GTP:adenosylcobinamide-phosphate guanylyltransferase;cobinamide phosphate guanylyltransferase, EC 2.7.7.62
   adenosyl-cobinamide phosphate + GTP + H+ -> adenosylcobinamide-GDP + diphosphate  (system)
   Genes: FQN59_RS13395 [WP_008774497.1]
   Rhea 22712; KEGG R05222

Genes: FQN59_RS13395, WP_012056239.1, WP_005856411.1